Lactobacillus rhamnosus strain Lrh9 (Tjmoutinho/Lactobacillus): Reactions with no subsystem (part 1 of 2)
Organism: Lacticaseibacillus rhamnosus
299 reactions and 228 genes.

reaction | equation | compartment | EC | gene rule | PMID
rxn00390_c: N-Acyl-L-aspartate amidohydrolase | H2O + N-Acyl-L-aspartate ⇌ L-Aspartate + Carboxylic acid | cytosol | 3.5.1.15 | 47715_._150_._peg_._805 | -
rxn12637_c: aminopeptidase | H2O + gly-asp-L ⇌ Glycine + L-Aspartate | cytosol | 3.4.13.18 | 47715_._150_._peg_._1 or (47715_._150_._peg_._1057 or 47715_._150_._peg_._2272) | -
rxn12846_c: Gly-Phe aminopeptidase | H2O + Gly-Phe ⇌ Glycine + L-Phenylalanine | cytosol | 3.4.11.2 | 47715_._150_._peg_._1 or (47715_._150_._peg_._1057 or 47715_._150_._peg_._2272) | -
rxn12641_c: aminopeptidase | H2O + L-alanylglycine ⇌ Glycine + L-Alanine | cytosol | 3.4.13.18 | 47715_._150_._peg_._1 or (47715_._150_._peg_._1057 or 47715_._150_._peg_._2272) | -
rxn12847_c: Gly-Try aminopeptidase | H2O + Gly-Tyr ⇌ Glycine + L-Tyrosine | cytosol | 3.4.11.2 | 47715_._150_._peg_._1 or (47715_._150_._peg_._1057 or 47715_._150_._peg_._2272) | -
rxn12646_c: aminopeptidase | H2O + Gly-Gln ⇌ Glycine + L-Glutamine | cytosol | 3.4.13.18 | 47715_._150_._peg_._1 or (47715_._150_._peg_._1057 or 47715_._150_._peg_._2272) | -
rxn12844_c: Gly-Cys aminopeptidase | H2O + Gly-Cys ⇌ Glycine + L-Cysteine | cytosol | 3.4.11.2 | 47715_._150_._peg_._1 or (47715_._150_._peg_._1057 or 47715_._150_._peg_._2272) | -
rxn12634_c: methionyl aminopeptidase | H2O + gly-glu-L ⇌ L-Glutamate + Glycine | cytosol | - | 47715_._150_._peg_._1 or (47715_._150_._peg_._1057 or 47715_._150_._peg_._2272) | -
rxn01210_c: 10-Formyltetrahydrofolate:L-glutamate ligase (ADP-forming) | ATP + L-Glutamate + 10-Formyltetrahydrofolate → ADP + Phosphate + H+ + 10-Formyl-THF-L-glutamate | cytosol | 6.3.2.12, 6.3.2.17 | 47715_._150_._peg_._1932 and 47715_._150_._peg_._1932 | -
rxn12640_c: methionyl aminopeptidase | H2O + ala-L-glu-L ⇌ L-Glutamate + L-Alanine | cytosol | - | 47715_._150_._peg_._1 or (47715_._150_._peg_._1057 or 47715_._150_._peg_._2272) | -
rxn02339_c: 4-Hydroxy-L-glutamate:2-oxoglutarate aminotransferase | 2-Oxoglutarate + 4-Hydroxy-L-glutamate ⇌ L-Glutamate + 4-Hydroxy-2-oxoglutarate | cytosol | 2.6.1.23 | 47715_._150_._peg_._1174 or 47715_._150_._peg_._2273 | -
rxn00181_c: ATP:L-glutamate 1-phosphotransferase | ATP + L-Glutamate + H+ ⇌ ADP + L-Glutamyl 1-phosphate | cytosol | 2.7.2.13 | 47715_._150_._peg_._482 | -
bio1: GramPositiveBiomass auto biomass | 41.2914 ATP + 0.00793966 NAD + 0.00793966 NADP + 0.00793966 CoA + 0.00793966 FAD + 0.00793966 Pyridoxal phosphate + 0.00793966 S-Adenosyl-L-methionine + 0.261005 L-Glutamate + 0.00793966 Heme + 0.00793966 Mn2+ + 0.409331 Glycine + 0.00793966 Zn2+ + 0.267561 L-Alanine + 0.0424026 GTP + 0.323695 L-Lysine + 0.148326 L-Aspartate + 0.00793966 GSH + 0.00793966 Sulfate + 0.193398 L-Arginine + 0.0261242 CTP + 0.261005 L-Glutamine + 0.216753 L-Serine + 0.00793966 TPP + 0.00793966 Cu2+ + 0.113498 L-Methionine + 0.0282247 UTP + 0.00793966 Ca2+ + 0.0544956 L-Tryptophan + 0.176189 L-Phenylalanine + 41.257 H+ + 0.11104 L-Tyrosine + 0.056954 L-Cysteine + 0.00793966 Tetrahydrofolate + 0.00793966 Cl- + 0.34746 L-Leucine + 0.0143267 dATP + 0.00793966 Putrescine + 0.0819482 L-Histidine + 0.161028 L-Proline + 0.148326 L-Asparagine + 0.00793966 Co2+ + 0.307716 L-Valine + 0.186842 L-Threonine + 0.00793966 Calomide + 0.00793966 10-Formyltetrahydrofolate + 0.00793966 K+ + 0.00793966 Riboflavin + 0.0125476 dGTP + 0.00793966 Mg + 0.00793966 Spermidine + 0.270429 L-Isoleucine + 0.00793966 5-Methyltetrahydrofolate + 0.0125476 dCTP + 0.0143267 TTP + 0.00793966 Siroheme + 0.00180606 Bactoprenyl diphosphate + 0.00793966 Fe2+ + 0.00793966 fe3 + 0.00180606 tcam + 0.00793966 ACP + 0.00793966 2-Demethylmenaquinone 8 + 0.00793966 Menaquinone 8 + 0.00858713 phosphatidylethanolamine dioctadecanoyl + 0.00858713 Phosphatidylglycerol dioctadecanoyl + 0.00793966 Ubiquinone-8 + 0.00180606 Peptidoglycan polymer (n subunits) + 0.00180606 glycerol teichoic acid (n=45), linked, unsubstituted + 0.00180606 glycerol teichoic acid (n=45), linked, D-ala substituted + 0.00180606 glycerol teichoic acid (n=45), linked, glucose substituted + 0.00858713 Diisoheptadecanoylphosphatidylethanolamine + 0.00858713 Dianteisoheptadecanoylphosphatidylethanolamine + 0.00858713 Diisoheptadecanoylphosphatidylglycerol + 0.00858713 Dianteisoheptadecanoylphosphatidylglycerol + 0.00180606 Stearoyllipoteichoic acid (n=24), linked, unsubstituted + 0.00180606 Isoheptadecanoyllipoteichoic acid (n=24), linked, unsubstituted + 0.00180606 Anteisoheptadecanoyllipoteichoic acid (n=24), linked, unsubstituted + 0.00180606 Stearoyllipoteichoic acid (n=24), linked, glucose substituted + 0.00180606 Isoheptadecanoyllipoteichoic acid (n=24), linked, glucose substituted + 0.00180606 Anteisoheptadecanoyllipoteichoic acid (n=24), linked, glucose substituted + 0.00180606 Stearoyllipoteichoic acid (n=24), linked, N-acetyl-D-glucosamine + 0.00180606 Isoheptadecanoyllipoteichoic acid (n=24), linked, N-acetyl-D-glucosamine + 0.00180606 Anteisoheptadecanoyllipoteichoic acid (n=24), linked, N-acetyl-D-glucosamine + 0.00180606 Stearoyllipoteichoic acid (n=24), linked, D-alanine substituted + 0.00180606 Isoheptadecanoyllipoteichoic acid (n=24), linked, D-alanine substituted + 0.00180606 Anteisoheptadecanoyllipoteichoic acid (n=24), linked, D-alanine substituted + 0.00858713 Stearoylcardiolipin (B. subtilis) + 0.00858713 Isoheptadecanoylcardiolipin (B. subtilis) + 0.00858713 Anteisoheptadecanoylcardiolipin (B. subtilis) + Protein biosynthesis + DNA replication + RNA transcription → 45.354 H2O + 41.257 ADP + 41.2491 Phosphate + 0.184895 PPi + 0.00793966 Dimethylbenzimidazole + 0.00793966 Cobinamide + Biomass + 0.00793966 apo-ACP + 0.00722423 Peptidoglycan polymer (n-1 subunits) | cytosol | - | - | -
rxn10199_c: Peptidoglycan subunit synthesis | Undecaprenyl-diphospho-N-acetylmuramoyl--N-acetylglucosamine-L-ala-D-glu-meso-2-6-diaminopimeloyl-D-ala-D-ala + Peptidoglycan polymer (n-1 subunits) ⇌ Bactoprenyl diphosphate + Peptidoglycan polymer (n subunits) | cytosol | - | 47715_._150_._peg_._1168 or 47715_._150_._peg_._1482 or 47715_._150_._peg_._2567 | -
rxn10195_c: Teichoic acid (glucose substituted) export | Prenol-45n teichoic acid-glucose substituted + Peptidoglycan polymer (n-1 subunits) → H+ + Undecaprenylphosphate + glycerol teichoic acid (n=45), linked, glucose substituted | cytosol | 3.6.3.40 | - | -
rxn10196_c: Teichoic acid (D-alanine substituted) export | Prenol-45n teichoic acid-alanine substituted + Peptidoglycan polymer (n-1 subunits) → H+ + Undecaprenylphosphate + glycerol teichoic acid (n=45), linked, D-ala substituted | cytosol | 3.6.3.40 | - | -
rxn10194_c: Teichoic acid (unsubstituted) export | Prenol-45n teichoic acid + Peptidoglycan polymer (n-1 subunits) → H+ + Undecaprenylphosphate + glycerol teichoic acid (n=45), linked, unsubstituted | cytosol | 3.6.3.40 | - | -
rxn12644_c: methionyl aminopeptidase | H2O + ala-L-Thr-L ⇌ L-Alanine + L-Threonine | cytosol | - | 47715_._150_._peg_._1 or (47715_._150_._peg_._1057 or 47715_._150_._peg_._2272) | -
rxn12639_c: aminopeptidase | H2O + Ala-Gln ⇌ L-Alanine + L-Glutamine | cytosol | 3.4.13.18 | 47715_._150_._peg_._1 or (47715_._150_._peg_._1057 or 47715_._150_._peg_._2272) | -
rxn12633_c: aminopeptidase | H2O + ala-L-asp-L ⇌ L-Alanine + L-Aspartate | cytosol | 3.4.13.18 | 47715_._150_._peg_._1 or (47715_._150_._peg_._1057 or 47715_._150_._peg_._2272) | -
rxn12642_c: aminopeptidase | H2O + Ala-His ⇌ L-Alanine + L-Histidine | cytosol | 3.4.13.18 | 47715_._150_._peg_._1 or (47715_._150_._peg_._1057 or 47715_._150_._peg_._2272) | -
rxn12636_c: methionyl aminopeptidase | H2O + H+ + met-L-ala-L ⇌ L-Alanine + L-Methionine | cytosol | - | 47715_._150_._peg_._1 or (47715_._150_._peg_._1057 or 47715_._150_._peg_._2272) | -
rxn12635_c: aminopeptidase | H2O + Gly-Met ⇌ Glycine + L-Methionine | cytosol | 3.4.13.18 | 47715_._150_._peg_._1 or (47715_._150_._peg_._1057 or 47715_._150_._peg_._2272) | -
rxn12845_c: Gly-Leu aminopeptidase | H2O + Gly-Leu ⇌ Glycine + L-Leucine | cytosol | 3.4.11.2 | 47715_._150_._peg_._1 or (47715_._150_._peg_._1057 or 47715_._150_._peg_._2272) | -
rxn03094_c: Glycodeoxycholate amidohydrolase | H2O + Glycodeoxycholate ⇌ Glycine + Deoxycholate | cytosol | 3.5.1.24 | 47715_._150_._peg_._21 | -
rxn12645_c: methionyl aminopeptidase | H2O + gly-asn-L ⇌ Glycine + L-Asparagine | cytosol | - | 47715_._150_._peg_._1 or (47715_._150_._peg_._1057 or 47715_._150_._peg_._2272) | -
rxn03095_c: Taurodeoxycholate amidohydrolase | H2O + Taurodeoxycholate ⇌ Taurine + Deoxycholate | cytosol | 3.5.1.24 | 47715_._150_._peg_._21 | -
rxn01854_c: N(alpha)-Benzyloxycarbonyl-L-leucine urethanehydrolase | H2O + H+ + N(alpha)-Benzyloxycarbonyl-L-leucine ⇌ CO2 + L-Leucine + Phenylcarbinol | cytosol | 3.5.1.64 | 47715_._150_._peg_._1870 | -
rxn00859_c: L-Histidinol:NAD+ oxidoreductase | H2O + 2 NAD + L-Histidinol ⇌ 2 NADH + 3 H+ + L-Histidine | cytosol | 1.1.1.23 | 47715_._150_._peg_._2366 | -
rxn09310_c: thiazole phosphate synthesis | ATP + L-Tyrosine + L-Cysteine + 1-deoxy-D-xylulose5-phosphate → H2O + CO2 + PPi + AMP + L-Alanine + 2 H+ + 4-Methyl-5--2-phosphoethyl-thiazole + 4-Hydroxy-benzylalcohol | cytosol | - | 47715_._150_._peg_._2848 | -
rxn06062_c: O-Acylcarnitine acylhydrolase | H2O + O-Acylcarnitine ⇌ Carboxylic acid + H+ + Carnitine | cytosol | 3.1.1.28 | 47715_._150_._peg_._544 | -
rxn05824_c: Acyl-CoA hydrolase | H2O + Acyl-CoA ⇌ CoA + Carboxylic acid + 2 H+ | cytosol | 3.1.2.18, 3.1.2.19, 3.1.2.20 | 47715_._150_._peg_._1985 | -
rxn10298_c: palmitoyl-lipoteichoic acid synthesis (n=24), linked, glucose substituted | 24 UDP-glucose + Palmitoyllipoteichoic acid (n=24), linked, unsubstituted ⇌ 24 UDP + Palmitoyllipoteichoic acid (n=24), linked, glucose substituted | cytosol | 2.4.1.52 | 47715_._150_._peg_._2275 or 47715_._150_._peg_._2276 or 47715_._150_._peg_._2667 or 47715_._150_._peg_._2668 or 47715_._150_._peg_._2669 or 47715_._150_._peg_._2726 or 47715_._150_._peg_._2727 | -
rxn05250_c: FACOAL160(ISO) | ATP + CoA + fa6 → PPi + AMP + fa6coa | cytosol | 6.2.1.3 | 47715_._150_._peg_._696 | -
rxn05456_c: 14-methyl-pentadecanoyl-ACP:[acyl-carrier-protein] transferase | CoA + 2 H+ + 14-methyl-pentadecanoyl-ACP ⇌ fa6coa + ACP | cytosol | 2.3.1.0 | 47715_._150_._peg_._294 | -
rxn05457_c: [Acyl-carrier-protein] acetyltransferase | CoA + Myristoyl-ACP ⇌ Myristoyl-CoA + ACP | cytosol | - | 47715_._150_._peg_._294 | -
rxn05459_c: stearyl-ACP:[acyl-carrier-protein] transferase | CoA + H+ + Octodecanoyl-ACP ⇌ strcoa + ACP | cytosol | 2.3.1.3 | 47715_._150_._peg_._294 | -
rxn05453_c: 13-methyl-tetra-decanoyl-ACP:[acyl-carrier-protein] transferase | CoA + 2 H+ + 13-methyl-tetra-decanoyl-ACP ⇌ fa3coa + ACP | cytosol | 2.3.1.0 | 47715_._150_._peg_._294 | -
rxn05358_c: 2-methylbutanoyl-CoA:[acyl-carrier-protein] transferase | 2-Methylbutyryl-CoA + ACP ⇌ CoA + H+ + 2-methylbutyryl-ACP | cytosol | 2.3.1.0 | 47715_._150_._peg_._294 | -
rxn05359_c: 4-methyl-3-oxo-hexanoyl-ACP:malonyl-[acyl-carrier-protein] C-acyltransferase (decarboxylating) | Malonyl-acyl-carrierprotein- + 2-methylbutyryl-ACP → CO2 + ACP + 4-methyl-3-oxo-hexanoyl-ACP | cytosol | 2.3.1.0 | 47715_._150_._peg_._292 and 47715_._150_._peg_._297 | -
rxn05408_c: 2-methylpropionyl-CoA:[acyl-carrier-protein] transferase | Isobutyryl-CoA + ACP ⇌ CoA + H+ + isobutyryl-ACP | cytosol | 2.3.1.0 | 47715_._150_._peg_._294 | -
rxn05409_c: 2-methylpropionyl-ACP:malonyl-[acyl-carrier-protein] C-acyltransferase (decarboxylating) | Malonyl-acyl-carrierprotein- + isobutyryl-ACP → CO2 + ACP + 4-methyl-3-oxo-pentanoyl-ACP | cytosol | 2.3.1.0 | 47715_._150_._peg_._292 and 47715_._150_._peg_._297 | -
rxn05452_c: 14-methyl-hexa-decanoyl-ACP:[acyl-carrier-protein] transferase | CoA + 2 H+ + 14-methyl-hexa-decanoyl-ACP ⇌ fa12coa + ACP | cytosol | 2.3.1.0 | 47715_._150_._peg_._294 | -
rxn10215_c: anteisoheptadecanoyl-1-acylglycerol-3-phosphate O-acyltransferase | fa12coa + 1-anteisoheptadecanoyl-sn-glycerol 3-phosphate → CoA + H+ + 1,2-dianteisoheptadecanoyl-sn-glycerol 3-phosphate | cytosol | 2.3.1.51 | - | -
rxn10254_c: anteisoheptadecanoyl-Diacylglycerol kinase | ATP + 1,2-Dianteisoheptadecanoyl-sn-glycerol ⇌ ADP + 1,2-dianteisoheptadecanoyl-sn-glycerol 3-phosphate | cytosol | 2.7.1.107 | 47715_._150_._peg_._2026 | -
rxn10221_c: anteisoheptadecanoyl-phosphatidate cytidylyltransferase | CTP + 1,2-dianteisoheptadecanoyl-sn-glycerol 3-phosphate ⇌ PPi + H+ + CDP-1,2-dianteisoheptadecanoylglycerol | cytosol | 2.7.7.41 | 47715_._150_._peg_._1842 | -
rxn10260_c: anteisoheptadecanoyl-CDPdiacylglycerol:sn-glycerol-3-phosphate 3-phosphatidyltransferase | Glycerol-3-phosphate + CDP-1,2-dianteisoheptadecanoylglycerol ⇌ CMP + Dianteisoheptadecanoylphosphatidylglycerophosphate | cytosol | 2.7.8.5 | 47715_._150_._peg_._530 | -
rxn10266_c: anteisoheptadecanoyl-Phosphatidylglycerophosphate phosphohydrolase | H2O + Dianteisoheptadecanoylphosphatidylglycerophosphate → Phosphate + H+ + Dianteisoheptadecanoylphosphatidylglycerol | cytosol | 3.1.3.27 | - | -
rxn10338_c: anteisoheptadecanoyl-cardiolipin synthase | 2 Dianteisoheptadecanoylphosphatidylglycerol → Glycerol + Anteisoheptadecanoylcardiolipin (B. subtilis) | cytosol | - | - | -
rxn08669_c: Glycerophosphodiester phosphodiesterase (Glycerophosphoglycerol) | H2O + Glycerophosphoglycerol ⇌ H+ + Glycerol-3-phosphate + Glycerol | cytosol | 3.1.4.46 | 47715_._150_._peg_._2631 or 47715_._150_._peg_._2837 or 47715_._150_._peg_._807 | -
rxn10262_c: isopentadecanoyl-CDPdiacylglycerol:sn-glycerol-3-phosphate 3-phosphatidyltransferase | Glycerol-3-phosphate + CDP-1,2-diisopentadecanoylglycerol ⇌ CMP + Diisopentadecanoylphosphatidylglycerophosphate | cytosol | 2.7.8.5 | 47715_._150_._peg_._530 | -
rxn10263_c: anteisopentadecanoyl-CDPdiacylglycerol:sn-glycerol-3-phosphate 3-phosphatidyltransferase | Glycerol-3-phosphate + CDP-1,2-dianteisopentadecanoylglycerol ⇌ CMP + Dianteisopentadecanoylphosphatidylglycerophosphate | cytosol | 2.7.8.5 | 47715_._150_._peg_._530 | -
rxn09111_c: Phosphatidylglycerol synthase (n-C16:0) | Glycerol-3-phosphate + CDP-1,2-dihexadecanoylglycerol ⇌ CMP + Phosphatidylglycerophosphate dihexadecanoyl | cytosol | 2.7.8.5 | 47715_._150_._peg_._530 | -
rxn09114_c: Phosphatidylglycerol synthase (n-C18:1) | Glycerol-3-phosphate + CDP-1,2-dioctadec-11-enoylglycerol ⇌ CMP + Phosphatidylglycerophosphate dioctadec-11-enoyl | cytosol | 2.7.8.5 | 47715_._150_._peg_._530 | -
rxn10264_c: isohexadecanoyl-CDPdiacylglycerol:sn-glycerol-3-phosphate 3-phosphatidyltransferase | Glycerol-3-phosphate + CDP-1,2-diisohexadecanoylglycerol ⇌ CMP + Diisohexadecanoylphosphatidylglycerophosphate | cytosol | 2.7.8.5 | 47715_._150_._peg_._530 | -
rxn08557_c: glycerol-3-phosphate dehydrogenase (menaquinone-8) | Glycerol-3-phosphate + Menaquinone 8 → Glycerone-phosphate + Menaquinol 8 | cytosol | 1.1.99.5 | 47715_._150_._peg_._1835 | -
rxn09113_c: Phosphatidylglycerol synthase (n-C18:0) | Glycerol-3-phosphate + CDP-1,2-dioctadecanoylglycerol ⇌ CMP + Phosphatidylglycerophosphate dioctadecanoyl | cytosol | 2.7.8.5 | 47715_._150_._peg_._530 | -
rxn09110_c: Phosphatidylglycerol synthase (n-C14:1) | Glycerol-3-phosphate + CDP-1,2-ditetradec-7-enoylglycerol ⇌ CMP + Phosphatidylglycerophosphate ditetradec-7-enoyl | cytosol | 2.7.8.5 | 47715_._150_._peg_._530 | -
rxn09109_c: Phosphatidylglycerol synthase (n-C14:0) | Glycerol-3-phosphate + CDP-1,2-ditetradecanoylglycerol ⇌ CMP + Phosphatidylglycerophosphate ditetradecanoyl | cytosol | 2.7.8.5 | 47715_._150_._peg_._530 | -
rxn10259_c: isoheptadecanoyl-CDPdiacylglycerol:sn-glycerol-3-phosphate 3-phosphatidyltransferase | Glycerol-3-phosphate + CDP-1,2-diisoheptadecanoylglycerol ⇌ CMP + Diisoheptadecanoylphosphatidylglycerophosphate | cytosol | 2.7.8.5 | 47715_._150_._peg_._530 | -
rxn10265_c: isoheptadecanoyl-Phosphatidylglycerophosphate phosphohydrolase | H2O + Diisoheptadecanoylphosphatidylglycerophosphate → Phosphate + H+ + Diisoheptadecanoylphosphatidylglycerol | cytosol | 3.1.3.27 | - | -
rxn10337_c: isoheptadecanoyl-cardiolipin synthase | 2 Diisoheptadecanoylphosphatidylglycerol → Glycerol + Isoheptadecanoylcardiolipin (B. subtilis) | cytosol | - | - | -
rxn10261_c: isotetradecanoyl-CDPdiacylglycerol:sn-glycerol-3-phosphate 3-phosphatidyltransferase | Glycerol-3-phosphate + CDP-1,2-diisotetradecanoylglycerol ⇌ CMP + Diisotetradecanoylphosphatidylglycerophosphate | cytosol | 2.7.8.5 | 47715_._150_._peg_._530 | -
rxn09108_c: Phosphatidylglycerol synthase (n-C12:0) | Glycerol-3-phosphate + CDP-1,2-didodecanoylglycerol ⇌ CMP + Phosphatidylglycerophosphate didodecanoyl | cytosol | 2.7.8.5 | 47715_._150_._peg_._530 | -
rxn09112_c: Phosphatidylglycerol synthase (n-C16:1) | Glycerol-3-phosphate + CDP-1,2-dihexadec-9-enoylglycerol ⇌ CMP + Phosphatidylglycerophosphate dihexadec-9-enoyl | cytosol | 2.7.8.5 | 47715_._150_._peg_._530 | -
rxn08822_c: Lysophospholipase L2 (2-acylglycerophosphotidate, n-C18:0) | 2 H+ + Glycerol-3-phosphate + ocdca → H2O + 2-octadecanoyl-sn-glycerol 3-phosphate | cytosol | 3.1.1.5 | - | -
rxn09128_c: Phospholipase A1 (phosphatidate, n-C18:0) (periplasm) | H+ + ocdca + 2-octadecanoyl-sn-glycerol 3-phosphate → H2O + 1,2-dioctadecanoyl-sn-glycerol 3-phosphate | cytosol | 3.1.1.32 | - | -
rxn08311_c: CDP-diacylglycerol synthetase (n-C18:0) | CTP + 1,2-dioctadecanoyl-sn-glycerol 3-phosphate ⇌ PPi + H+ + CDP-1,2-dioctadecanoylglycerol | cytosol | 2.7.7.41 | 47715_._150_._peg_._1842 | -
rxn08299_c: diacylglycerol kinase (n-C18:0) | ATP + 1,2-Diacyl-sn-glycerol dioctadecanoyl ⇌ ADP + 1,2-dioctadecanoyl-sn-glycerol 3-phosphate | cytosol | 2.7.1.107 | 47715_._150_._peg_._2026 | -
rxn10205_c: isoheptadecanoyl-glycerol-3-phosphate O-acyltransferase | Glycerol-3-phosphate + fa11coa → CoA + 1-isoheptadecanoyl-sn-glycerol 3-phosphate | cytosol | 2.3.1.15 | - | -
rxn10214_c: isoheptadecanoyl-1-acylglycerol-3-phosphate O-acyltransferase | fa11coa + 1-isoheptadecanoyl-sn-glycerol 3-phosphate → CoA + H+ + 1,2-diisoheptadecanoyl-sn-glycerol 3-phosphate | cytosol | 2.3.1.51 | - | -
rxn10253_c: isoheptadecanoyl-Diacylglycerol kinase | ATP + 1,2-Diisoheptadecanoyl-sn-glycerol ⇌ ADP + 1,2-diisoheptadecanoyl-sn-glycerol 3-phosphate | cytosol | 2.7.1.107 | 47715_._150_._peg_._2026 | -
rxn10220_c: isoheptadecanoyl-phosphatidate cytidylyltransferase | CTP + 1,2-diisoheptadecanoyl-sn-glycerol 3-phosphate ⇌ PPi + H+ + CDP-1,2-diisoheptadecanoylglycerol | cytosol | 2.7.7.41 | 47715_._150_._peg_._1842 | -
rxn10226_c: isoheptadecanoyl-CDPdiacylglycerol-serine O-phosphatidyltransferase | L-Serine + CDP-1,2-diisoheptadecanoylglycerol → CMP + 2 H+ + Diisoheptadecanoylphosphatidylserine | cytosol | 2.7.8.8 | - | -
rxn10232_c: isoheptadecanoyl-phosphatidylserine decarboxylase | 2 H+ + Diisoheptadecanoylphosphatidylserine → CO2 + Diisoheptadecanoylphosphatidylethanolamine | cytosol | 4.1.1.65 | - | -
rxn10206_c: anteisoheptadecanoyl-glycerol-3-phosphate O-acyltransferase | Glycerol-3-phosphate + fa12coa → CoA + 1-anteisoheptadecanoyl-sn-glycerol 3-phosphate | cytosol | 2.3.1.15 | - | -
rxn10227_c: anteisoheptadecanoyl-CDPdiacylglycerol-serine O-phosphatidyltransferase | L-Serine + CDP-1,2-dianteisoheptadecanoylglycerol → CMP + 2 H+ + Dianteisoheptadecanoylphosphatidylserine | cytosol | 2.7.8.8 | - | -
rxn10233_c: anteisoheptadecanoyl-phosphatidylserine decarboxylase | 2 H+ + Dianteisoheptadecanoylphosphatidylserine → CO2 + Dianteisoheptadecanoylphosphatidylethanolamine | cytosol | 4.1.1.65 | - | -
rxn05451_c: 12-methyl-tetra-decanoyl-ACP:[acyl-carrier-protein] transferase | CoA + 2 H+ + 12-methyl-tetra-decanoyl-ACP ⇌ fa4coa + ACP | cytosol | 2.3.1.0 | 47715_._150_._peg_._294 | -
rxn05455_c: 12-methyl-tridecanoyl-ACP:[acyl-carrier-protein] transferase | CoA + 2 H+ + 12-methyl-tridecanoyl-ACP ⇌ fa1coa + ACP | cytosol | 2.3.1.0 | 47715_._150_._peg_._294 | -
rxn05454_c: 15-methyl-hexa-decanoyl-ACP:[acyl-carrier-protein] transferase | CoA + 2 H+ + 15-methyl-hexa-decanoyl-ACP ⇌ fa11coa + ACP | cytosol | 2.3.1.0 | 47715_._150_._peg_._294 | -
rxn05383_c: 3-methylbutanoyl-CoA:[acyl-carrier-protein] transferase | Isovaleryl-CoA + ACP ⇌ CoA + H+ + isovaleryl-ACP | cytosol | 2.3.1.0 | 47715_._150_._peg_._294 | -
rxn05384_c: 3-methylbutanoyl-ACP:malonyl-[acyl-carrier-protein] C-acyltransferase (decarboxylating) | Malonyl-acyl-carrierprotein- + isovaleryl-ACP → CO2 + ACP + 5-methyl-3-oxo-hexanoyl-ACP | cytosol | 2.3.1.0 | 47715_._150_._peg_._292 and 47715_._150_._peg_._297 | -
rxn05385_c: 5-methyl-3-oxo-hexanoyl-ACP:NADP+ oxidoreductase | NADPH + H+ + 5-methyl-3-oxo-hexanoyl-ACP → NADP + 5-methyl-3-hydroxy-hexanoyl-ACP | cytosol | 1.1.1.0 | - | -
rxn05386_c: 5-methyl-3-hydroxy-hexanoyl-ACP hydro-lyase | 5-methyl-3-hydroxy-hexanoyl-ACP → H2O + 5-methyl-trans-hex-2-enoyl-ACP | cytosol | 4.2.1.0 | - | -
rxn05387_c: 5-methyl-trans-hex-2-enoyl-ACP:NADP+ oxidoreductase (A-specific) | NADPH + H+ + 5-methyl-trans-hex-2-enoyl-ACP → NADP + 5-methyl-hexanoyl-ACP | cytosol | 1.3.1.0 | - | -
rxn05388_c: 5-methyl-hexanoyl-ACP:malonyl-[acyl-carrier-protein] C-acyltransferase (decarboxylating) | Malonyl-acyl-carrierprotein- + 5-methyl-hexanoyl-ACP → CO2 + ACP + 7-methyl-3-oxo-octanoyl-ACP | cytosol | 2.3.1.0 | 47715_._150_._peg_._292 and 47715_._150_._peg_._297 | -
rxn05389_c: 7-methyl-3-oxo-octanoyl-ACP:NADP+ oxidoreductase | NADPH + H+ + 7-methyl-3-oxo-octanoyl-ACP → NADP + 7-methyl-3-hydroxy-octanoyl-ACP | cytosol | 1.1.1.0 | - | -
rxn05390_c: 7-methyl-3-hydroxy-octanoyl-ACP hydro-lyase | 7-methyl-3-hydroxy-octanoyl-ACP → H2O + 7-methyl-trans-oct-2-enoyl-ACP | cytosol | 4.2.1.0 | - | -
rxn05391_c: 7-methyl-trans-oct-2-enoyl-ACP:NADP+ oxidoreductase (A-specific) | NADPH + H+ + 7-methyl-trans-oct-2-enoyl-ACP → NADP + 7-methyl-octanoyl-ACP | cytosol | 1.3.1.0 | - | -
rxn05392_c: 7-methyl-octanoyl-ACP:malonyl-[acyl-carrier-protein] C-acyltransferase (decarboxylating) | Malonyl-acyl-carrierprotein- + 7-methyl-octanoyl-ACP → CO2 + ACP + 9-methyl-3-oxo-decanoyl-ACP | cytosol | 2.3.1.0 | 47715_._150_._peg_._292 and 47715_._150_._peg_._297 | -
rxn05393_c: 9-methyl-3-oxo-decanoyl-ACP:NADP+ oxidoreductase | NADPH + H+ + 9-methyl-3-oxo-decanoyl-ACP → NADP + 9-methyl-3-hydroxy-decanoyl-ACP | cytosol | 1.1.1.0 | - | -
rxn05394_c: 9-methyl-3-hydroxy-decanoyl-ACP hydro-lyase | 9-methyl-3-hydroxy-decanoyl-ACP → H2O + 9-methyl-trans-dec-2-enoyl-ACP | cytosol | 4.2.1.0 | - | -
rxn05395_c: 9-methyl-trans-dec-2-enoyl-ACP:NADP+ oxidoreductase (A-specific) | NADPH + H+ + 9-methyl-trans-dec-2-enoyl-ACP → NADP + 9-methyl-decanoyl-ACP | cytosol | 1.3.1.0 | - | -
rxn05396_c: 9-methyl-decanoyl-ACP:malonyl-[acyl-carrier-protein] C-acyltransferase (decarboxylating) | Malonyl-acyl-carrierprotein- + 9-methyl-decanoyl-ACP → CO2 + ACP + 11-methyl-3-oxo-dodecanoyl-ACP | cytosol | 2.3.1.0 | 47715_._150_._peg_._292 and 47715_._150_._peg_._297 | -
rxn05397_c: 11-methyl-3-oxo-dodecanoyl-ACP:NADP+ oxidoreductase | NADPH + H+ + 11-methyl-3-oxo-dodecanoyl-ACP → NADP + 11-methyl-3-hydroxy-dodecanoyl-ACP | cytosol | 1.1.1.0 | - | -
rxn05398_c: 11-methyl-3-hydroxy-dodecanoyl-ACP hydro-lyase | 11-methyl-3-hydroxy-dodecanoyl-ACP → H2O + 11-methyl-trans-dodec-2-enoyl-ACP | cytosol | 4.2.1.0 | - | -
rxn05399_c: 11-methyl-trans-dodec-2-enoyl-ACP:NADP+ oxidoreductase (A-specific) | NADPH + H+ + 11-methyl-trans-dodec-2-enoyl-ACP → NADP + 11-methyl-dodecanoyl-ACP | cytosol | 1.3.1.0 | - | -
rxn05400_c: 11-methyl-dodecanoyl-ACP:malonyl-[acyl-carrier-protein] C-acyltransferase (decarboxylating) | Malonyl-acyl-carrierprotein- + 11-methyl-dodecanoyl-ACP → CO2 + ACP + 13-methyl-3-oxo-tetra-decanoyl-ACP | cytosol | 2.3.1.0 | 47715_._150_._peg_._292 and 47715_._150_._peg_._297 | -
rxn05401_c: 13-methyl-3-oxo-tetra-decanoyl-ACP:NADP+ oxidoreductase | NADPH + H+ + 13-methyl-3-oxo-tetra-decanoyl-ACP → NADP + 13-methyl-3-hydroxy-tetra-decanoyl-ACP | cytosol | 1.1.1.0 | - | -
rxn05402_c: 13-methyl-3-hydroxy-tetra-decanoyl-ACP hydro-lyase | 13-methyl-3-hydroxy-tetra-decanoyl-ACP → H2O + 13-methyl-trans-tetra-dec-2-enoyl-ACP | cytosol | 4.2.1.0 | - | -
rxn05403_c: 13-methyl-trans-tetra-dec-2-enoyl-ACP:NADP+ oxidoreductase (A-specific) | NADPH + H+ + 13-methyl-trans-tetra-dec-2-enoyl-ACP → NADP + 13-methyl-tetra-decanoyl-ACP | cytosol | 1.3.1.0 | - | -
rxn05404_c: 13-methyl-tetra-decanoyl-ACP:malonyl-[acyl-carrier-protein] C-acyltransferase (decarboxylating) | Malonyl-acyl-carrierprotein- + 13-methyl-tetra-decanoyl-ACP → CO2 + ACP + 15-methyl-3-oxo-hexa-decanoyl-ACP | cytosol | 2.3.1.0 | 47715_._150_._peg_._292 and 47715_._150_._peg_._297 | -
rxn05405_c: 15-methyl-3-oxo-hexa-decanoyl-ACP:NADP+ oxidoreductase | NADPH + H+ + 15-methyl-3-oxo-hexa-decanoyl-ACP → NADP + 15-methyl-3-hydroxy-hexa-decanoyl-ACP | cytosol | 1.1.1.0 | - | -
rxn05406_c: 15-methyl-3-hydroxy-hexa-decanoyl-ACP hydro-lyase | 15-methyl-3-hydroxy-hexa-decanoyl-ACP → H2O + 15-methyl-trans-hexa-dec-2-enoyl-ACP | cytosol | 4.2.1.0 | - | -
rxn05407_c: 15-methyl-trans-hexa-dec-2-enoyl-ACP:NADP+ oxidoreductase (A-specific) | NADPH + H+ + 15-methyl-trans-hexa-dec-2-enoyl-ACP → NADP + 15-methyl-hexa-decanoyl-ACP | cytosol | 1.3.1.0 | - | -
rxn05360_c: 4-methyl-3-oxo-hexanoyl-ACP:NADP+ oxidoreductase | NADPH + H+ + 4-methyl-3-oxo-hexanoyl-ACP → NADP + 4-methyl-3-hydroxy-hexanoyl-ACP | cytosol | 1.1.1.0 | - | -
rxn05361_c: 4-methyl-3-hydroxy-hexanoyl-ACP hydro-lyase | 4-methyl-3-hydroxy-hexanoyl-ACP → H2O + 4-methyl-trans-hex-2-enoyl-ACP | cytosol | 4.2.1.0 | - | -
rxn05362_c: 4-methyl-trans-hex-2-enoyl-ACP:NADP+ oxidoreductase (A-specific) | NADPH + H+ + 4-methyl-trans-hex-2-enoyl-ACP → NADP + 4-methyl-hexanoyl-ACP | cytosol | 1.3.1.0 | - | -
rxn05363_c: 4-methyl-hexanoyl-ACP:malonyl-[acyl-carrier-protein] C-acyltransferase (decarboxylating) | Malonyl-acyl-carrierprotein- + 4-methyl-hexanoyl-ACP → CO2 + ACP + 6-methyl-3-oxo-octanoyl-ACP | cytosol | 2.3.1.0 | 47715_._150_._peg_._292 and 47715_._150_._peg_._297 | -
rxn05364_c: 6-methyl-3-oxo-octanoyl-ACP:NADP+ oxidoreductase | NADPH + H+ + 6-methyl-3-oxo-octanoyl-ACP → NADP + 6-methyl-3-hydroxy-octanoyl-ACP | cytosol | 1.1.1.0 | - | -
rxn05365_c: 6-methyl-3-hydroxy-octanoyl-ACP hydro-lyase | 6-methyl-3-hydroxy-octanoyl-ACP → H2O + 6-methyl-trans-oct-2-enoyl-ACP | cytosol | 4.2.1.0 | - | -
rxn05366_c: 6-methyl-trans-oct-2-enoyl-ACP:NADP+ oxidoreductase (A-specific) | NADPH + H+ + 6-methyl-trans-oct-2-enoyl-ACP → NADP + 6-methyl-octanoyl-ACP | cytosol | 1.3.1.0 | - | -
rxn05367_c: 6-methyl-octanoyl-ACP:malonyl-[acyl-carrier-protein] C-acyltransferase (decarboxylating) | Malonyl-acyl-carrierprotein- + 6-methyl-octanoyl-ACP → CO2 + ACP + 8-methyl-3-oxo-decanoyl-ACP | cytosol | 2.3.1.0 | 47715_._150_._peg_._292 and 47715_._150_._peg_._297 | -
rxn05368_c: 8-methyl-3-oxo-decanoyl-ACP:NADP+ oxidoreductase | NADPH + H+ + 8-methyl-3-oxo-decanoyl-ACP → NADP + 8-methyl-3-hydroxy-decanoyl-ACP | cytosol | 1.1.1.0 | - | -
rxn05369_c: 8-methyl-3-hydroxy-decanoyl-ACP hydro-lyase | 8-methyl-3-hydroxy-decanoyl-ACP → H2O + 8-methyl-trans-dec-2-enoyl-ACP | cytosol | 4.2.1.0 | - | -
rxn05370_c: 8-methyl-trans-dec-2-enoyl-ACP:NADP+ oxidoreductase (A-specific) | NADPH + H+ + 8-methyl-trans-dec-2-enoyl-ACP → NADP + 8-methyl-decanoyl-ACP | cytosol | 1.3.1.0 | - | -
rxn05371_c: 8-methyl-decanoyl-ACP:malonyl-[acyl-carrier-protein] C-acyltransferase (decarboxylating) | Malonyl-acyl-carrierprotein- + 8-methyl-decanoyl-ACP → CO2 + ACP + 10-methyl-3-oxo-dodecanoyl-ACP | cytosol | 2.3.1.0 | 47715_._150_._peg_._292 and 47715_._150_._peg_._297 | -
rxn05372_c: 10-methyl-3-oxo-dodecanoyl-ACP:NADP+ oxidoreductase | NADPH + H+ + 10-methyl-3-oxo-dodecanoyl-ACP → NADP + 10-methyl-3-hydroxy-dodecanoyl-ACP | cytosol | 1.1.1.0 | - | -
rxn05373_c: 10-methyl-3-hydroxy-dodecanoyl-ACP hydro-lyase | 10-methyl-3-hydroxy-dodecanoyl-ACP → H2O + 10-methyl-trans-dodec-2-enoyl-ACP | cytosol | 4.2.1.0 | - | -
rxn05374_c: 10-methyl-trans-dodec-2-enoyl-ACP:NADP+ oxidoreductase (A-specific) | NADPH + H+ + 10-methyl-trans-dodec-2-enoyl-ACP → NADP + 10-methyl-dodecanoyl-ACP | cytosol | 1.3.1.0 | - | -
rxn05375_c: 10-methyl-dodecanoyl-ACP:malonyl-[acyl-carrier-protein] C-acyltransferase (decarboxylating) | Malonyl-acyl-carrierprotein- + 10-methyl-dodecanoyl-ACP → CO2 + ACP + 12-methyl-3-oxo-tetra-decanoyl-ACP | cytosol | 2.3.1.0 | 47715_._150_._peg_._292 and 47715_._150_._peg_._297 | -
rxn05376_c: 12-methyl-3-oxo-tetra-decanoyl-ACP:NADP+ oxidoreductase | NADPH + H+ + 12-methyl-3-oxo-tetra-decanoyl-ACP → NADP + 12-methyl-3-hydroxy-tetra-decanoyl-ACP | cytosol | 1.1.1.0 | - | -
rxn05377_c: 12-methyl-3-hydroxy-tetra-decanoyl-ACP hydro-lyase | 12-methyl-3-hydroxy-tetra-decanoyl-ACP → H2O + 12-methyl-trans-tetra-dec-2-enoyl-ACP | cytosol | 4.2.1.0 | - | -
rxn05378_c: 12-methyl-trans-tetra-dec-2-enoyl-ACP:NADP+ oxidoreductase (A-specific) | NADPH + H+ + 12-methyl-trans-tetra-dec-2-enoyl-ACP → NADP + 12-methyl-tetra-decanoyl-ACP | cytosol | 1.3.1.0 | - | -
rxn05379_c: 12-methyl-tetra-decanoyl-ACP:malonyl-[acyl-carrier-protein] C-acyltransferase (decarboxylating) | Malonyl-acyl-carrierprotein- + 12-methyl-tetra-decanoyl-ACP → CO2 + ACP + 14-methyl-3-oxo-hexa-decanoyl-ACP | cytosol | 2.3.1.0 | 47715_._150_._peg_._292 and 47715_._150_._peg_._297 | -
rxn05380_c: 14-methyl-3-oxo-hexa-decanoyl-ACP:NADP+ oxidoreductase | NADPH + H+ + 14-methyl-3-oxo-hexa-decanoyl-ACP → NADP + 14-methyl-3-hydroxy-hexa-decanoyl-ACP | cytosol | 1.1.1.0 | - | -
rxn05381_c: 14-methyl-3-hydroxy-hexa-decanoyl-ACP hydro-lyase | 14-methyl-3-hydroxy-hexa-decanoyl-ACP → H2O + 14-methyl-trans-hexa-dec-2-enoyl-ACP | cytosol | 4.2.1.0 | - | -
rxn05382_c: 14-methyl-trans-hexa-dec-2-enoyl-ACP:NADP+ oxidoreductase (A-specific) | NADPH + H+ + 14-methyl-trans-hexa-dec-2-enoyl-ACP → NADP + 14-methyl-hexa-decanoyl-ACP | cytosol | 1.3.1.0 | - | -
rxn13783_c: DNA replication | → DNA replication | cytosol | - | (47715_._150_._peg_._1231 or 47715_._150_._peg_._1232) and (47715_._150_._peg_._1904 or 47715_._150_._peg_._1905) and (47715_._150_._peg_._2522 or 47715_._150_._peg_._2524 or 47715_._150_._peg_._2529 or 47715_._150_._peg_._55) and 47715_._150_._peg_._1019 and 47715_._150_._peg_._1041 and 47715_._150_._peg_._1225 and 47715_._150_._peg_._2438 and 47715_._150_._peg_._2489 and 47715_._150_._peg_._2490 and 47715_._150_._peg_._2498 and 47715_._150_._peg_._2530 and 47715_._150_._peg_._2531 and 47715_._150_._peg_._2535 and 47715_._150_._peg_._2536 and 47715_._150_._peg_._906 and 47715_._150_._peg_._916 and 47715_._150_._peg_._917 and 47715_._150_._peg_._924 and 47715_._150_._peg_._960 | -
rxn03046_c: ATP:guanidinoethyyl-methyl-phosphate phosphotransferase | ATP + Guanidinoethyl methyl phosphate ⇌ ADP + H+ + N'-Phosphoguanidinoethyl methyl phosphate | cytosol | 2.7.3.7 | 47715_._150_._peg_._671 | -
rxn00771_c: ATP:D-ribose-5-phosphate 1-phosphotransferase | ATP + H+ + ribose-5-phosphate ⇌ ADP + Ribose 1,5-bisphosphate | cytosol | 2.7.1.18 | 47715_._150_._peg_._125 | -
rxn10304_c: isopentadecanoyl-lipoteichoic acid synthesis (n=24), linked, glucose substituted | 24 UDP-glucose + Isopentadecanoyllipoteichoic acid (n=24), linked, unsubstituted ⇌ 24 UDP + Isopentadecanoyllipoteichoic acid (n=24), linked, glucose substituted | cytosol | 2.4.1.52 | 47715_._150_._peg_._2275 or 47715_._150_._peg_._2276 or 47715_._150_._peg_._2667 or 47715_._150_._peg_._2668 or 47715_._150_._peg_._2669 or 47715_._150_._peg_._2726 or 47715_._150_._peg_._2727 | -
rxn03463_c: rxn03463 | CMP-N-acetylneuraminate + GT1a ⇌ CMP + H+ + GQ1 | cytosol | 2.4.99.8 | 47715_._150_._peg_._1050 | -
rxn03465_c: Acylneuraminyl hydrolase | Neu5Ac + GT1b ⇌ H2O + GQ1 | cytosol | 3.2.1.18 | 47715_._150_._peg_._2446 | -
rxn00816_c: Lactose galactohydrolase | H2O + LACT ⇌ D-Glucose + Galactose | cytosol | 3.2.1.108, 3.2.1.23 | 47715_._150_._peg_._2198 or 47715_._150_._peg_._2198 | -
rxn08934_c: Maltodextrin glucosidase (maltopentaose) | H2O + Maltopentaose ⇌ D-Glucose + Maltotetraose | cytosol | - | 47715_._150_._peg_._2470 | -
rxn00013_c: D-Glucose-1-phosphate:D-glucose-1-phosphate 6-phosphotransferase | 2 H+ + 2 Glucose-1-phosphate ⇌ D-Glucose + D-glucose-1,6-biphosphate | cytosol | 2.7.1.41 | 47715_._150_._peg_._369 or 47715_._150_._peg_._376 | -
rxn08935_c: Maltodextrin glucosidase (maltohexaose) | H2O + Maltohexaose ⇌ D-Glucose + Maltopentaose | cytosol | - | 47715_._150_._peg_._2470 | -
rxn08933_c: Maltodextrin glucosidase (maltotetraose) | H2O + Maltotetraose ⇌ D-Glucose + Amylotriose | cytosol | - | 47715_._150_._peg_._2470 | -
rxn00223_c: D-glucose aldose-ketose-isomerase | D-Glucose ⇌ D-Fructose | cytosol | 5.3.1.5 | 47715_._150_._peg_._32 or 47715_._150_._peg_._95 | -
rxn00547_c: ATP:D-fructose 6-phosphotransferase | ATP + D-Fructose ⇌ ADP + H+ + D-fructose-6-phosphate | cytosol | 2.7.1.1, 2.7.1.4 | 47715_._150_._peg_._2915 | -
rxn00557_c: ITP:D-fructose-6-phosphate 1-phosphotransferase | ITP + D-fructose-6-phosphate ⇌ H+ + IDP + D-fructose-1,6-bisphosphate | cytosol | 2.7.1.11 | 47715_._150_._peg_._181 | -
rxn00556_c: UTP:D-fructose-6-phosphate 1-phosphotransferase | UTP + D-fructose-6-phosphate ⇌ UDP + H+ + D-fructose-1,6-bisphosphate | cytosol | 2.7.1.11 | 47715_._150_._peg_._181 | -
rxn04043_c: ADP:D-fructose-6-phosphate 1-phosphotransferase | ADP + D-fructose-6-phosphate ⇌ AMP + 2 H+ + D-fructose-1,6-bisphosphate | cytosol | 2.7.1.146 | 47715_._150_._peg_._2247 | -
rxn00554_c: CTP:D-fructose-6-phosphate 1-phosphotransferase | CTP + D-fructose-6-phosphate ⇌ H+ + CDP + D-fructose-1,6-bisphosphate | cytosol | 2.7.1.11 | 47715_._150_._peg_._181 | -
rxn00546_c: D-Mannitol-1-phosphate:NAD+ 5-oxidoreductase | NAD + D-mannitol-1-phosphate ⇌ NADH + H+ + D-fructose-6-phosphate | cytosol | 1.1.1.17 | 47715_._150_._peg_._2223 or 47715_._150_._peg_._2223 | -
rxn00559_c: D-mannose-6-phosphate aldose-ketose-isomerase | D-mannose-6-phosphate ⇌ D-fructose-6-phosphate | cytosol | 5.3.1.8 | 47715_._150_._peg_._2193 | -
rxn00558_c: D-glucose-6-phosphate aldose-ketose-isomerase | D-glucose-6-phosphate ⇌ D-fructose-6-phosphate | cytosol | 5.3.1.9 | 47715_._150_._peg_._32 or 47715_._150_._peg_._95 | -
rxn08936_c: Maltodextrin glucosidase (maltoheptaose) | H2O + Maltoheptaose ⇌ D-Glucose + Maltohexaose | cytosol | - | 47715_._150_._peg_._2470 | -
rxn09978_c: beta-glucosidase (methyl-alpha-D-glucoside) | H2O + alpha-Methyl-D-glucoside ⇌ D-Glucose + Methanol | cytosol | 3.2.1.21 | 47715_._150_._peg_._2446 | -